Pathway: Metabolic pathways - Streptococcus toyakuensis (part 1 of 4)
KEGG pathway stoy01100
Organism: Streptococcus toyakuensis (Prokaryotes > Bacteria > Bacilli > Streptococcus)
Genes are placed on KEGG's reference pathway by orthology. The organism may not use every step.
Class: Pathway map

Fatty acid biosynthesis, elongation (module M00083, complete in this genome):
1) Acetyl-[acyl-carrier protein] + Malonyl-[acyl-carrier protein] <=> Acetoacetyl-[acp]. Acetyl-[acyl-carrier protein] + Malonyl-[acyl-carrier protein] <=> Acetoacetyl-[acp] + CO2 + Acyl-carrier protein (R04355, EC 2.3.1.179). Catalysed by 3-oxoacyl-[acyl-carrier-protein] synthase II: fabB (STYK_16010).
2) Acetoacetyl-[acp] <=> (3R)-3-Hydroxybutanoyl-[acyl-carrier protein]. (3R)-3-Hydroxybutanoyl-[acyl-carrier protein] + NADP+ <=> Acetoacetyl-[acp] + NADPH + H+ (R04533, EC 1.1.1.100). Catalysed by 3-oxoacyl-[acyl-carrier protein] reductase: fabG_1 (STYK_07670), fabG_2 (STYK_16020).
3) (3R)-3-Hydroxybutanoyl-[acyl-carrier protein] <=> But-2-enoyl-[acyl-carrier protein]. (3R)-3-Hydroxybutanoyl-[acyl-carrier protein] <=> But-2-enoyl-[acyl-carrier protein] + H2O (R04428, EC 4.2.1.59). Catalysed by 3-hydroxyacyl-[acyl-carrier-protein] dehydratase: fabZ (STYK_15990).
4) But-2-enoyl-[acyl-carrier protein] <=> Butyryl-[acp]. Butyryl-[acp] + NAD+ <=> But-2-enoyl-[acyl-carrier protein] + NADH + H+ (R04429, EC 1.3.1.9). Catalysed by enoyl-[acyl-carrier protein] reductase II: fabK (STYK_16040).
5) Butyryl-[acp] + Malonyl-[acyl-carrier protein] <=> 3-Oxohexanoyl-[acp]. Butyryl-[acp] + Malonyl-[acyl-carrier protein] <=> 3-Oxohexanoyl-[acp] + CO2 + Acyl-carrier protein (R04952, EC 2.3.1.179). Catalysed by 3-oxoacyl-[acyl-carrier-protein] synthase II: fabB.
6) 3-Oxohexanoyl-[acp] <=> (3R)-3-Hydroxyhexanoyl-[acyl-carrier protein]. (3R)-3-Hydroxyhexanoyl-[acyl-carrier protein] + NADP+ <=> 3-Oxohexanoyl-[acp] + NADPH + H+ (R04953, EC 1.1.1.100). Catalysed by 3-oxoacyl-[acyl-carrier protein] reductase: fabG_1, fabG_2.
7) (3R)-3-Hydroxyhexanoyl-[acyl-carrier protein] <=> trans-Hex-2-enoyl-[acp]. (3R)-3-Hydroxyhexanoyl-[acyl-carrier protein] <=> trans-Hex-2-enoyl-[acp] + H2O (R04954, EC 4.2.1.59). Catalysed by 3-hydroxyacyl-[acyl-carrier-protein] dehydratase: fabZ.
8) trans-Hex-2-enoyl-[acp] <=> Hexanoyl-[acp]. Hexanoyl-[acp] + NAD+ <=> trans-Hex-2-enoyl-[acp] + NADH + H+ (R04955, EC 1.3.1.9). Catalysed by enoyl-[acyl-carrier protein] reductase II: fabK.
9) Hexanoyl-[acp] + Malonyl-[acyl-carrier protein] <=> 3-Oxooctanoyl-[acp]. Hexanoyl-[acp] + Malonyl-[acyl-carrier protein] <=> 3-Oxooctanoyl-[acp] + CO2 + Acyl-carrier protein (R04957, EC 2.3.1.179). Catalysed by 3-oxoacyl-[acyl-carrier-protein] synthase II: fabB.
10) 3-Oxooctanoyl-[acp] <=> (3R)-3-Hydroxyoctanoyl-[acyl-carrier protein]. (3R)-3-Hydroxyoctanoyl-[acyl-carrier protein] + NADP+ <=> 3-Oxooctanoyl-[acp] + NADPH + H+ (R04536, EC 1.1.1.100). Catalysed by 3-oxoacyl-[acyl-carrier protein] reductase: fabG_1, fabG_2.
11) (3R)-3-Hydroxyoctanoyl-[acyl-carrier protein] <=> trans-Oct-2-enoyl-[acp]. (3R)-3-Hydroxyoctanoyl-[acyl-carrier protein] <=> trans-Oct-2-enoyl-[acp] + H2O (R04537, EC 4.2.1.59). Catalysed by 3-hydroxyacyl-[acyl-carrier-protein] dehydratase: fabZ.
12) trans-Oct-2-enoyl-[acp] <=> Octanoyl-[acp]. Octanoyl-[acp] + NAD+ <=> trans-Oct-2-enoyl-[acp] + NADH + H+ (R04958, EC 1.3.1.9). Catalysed by enoyl-[acyl-carrier protein] reductase II: fabK.
13) Octanoyl-[acp] + Malonyl-[acyl-carrier protein] <=> 3-Oxodecanoyl-[acp]. Octanoyl-[acp] + Malonyl-[acyl-carrier protein] <=> 3-Oxodecanoyl-[acp] + CO2 + Acyl-carrier protein (R04960, EC 2.3.1.179). Catalysed by 3-oxoacyl-[acyl-carrier-protein] synthase II: fabB.
14) 3-Oxodecanoyl-[acp] <=> (3R)-3-Hydroxydecanoyl-[acyl-carrier protein]. (3R)-3-Hydroxydecanoyl-[acyl-carrier protein] + NADP+ <=> 3-Oxodecanoyl-[acp] + NADPH (R04534, EC 1.1.1.100). Catalysed by 3-oxoacyl-[acyl-carrier protein] reductase: fabG_1, fabG_2.
15) (3R)-3-Hydroxydecanoyl-[acyl-carrier protein] <=> trans-Dec-2-enoyl-[acp]. (3R)-3-Hydroxydecanoyl-[acyl-carrier protein] <=> trans-Dec-2-enoyl-[acp] + H2O (R04535, EC 4.2.1.59). Catalysed by 3-hydroxyacyl-[acyl-carrier-protein] dehydratase: fabZ.
16) trans-Dec-2-enoyl-[acp] <=> Decanoyl-[acp]. Decanoyl-[acp] + NAD+ <=> trans-Dec-2-enoyl-[acp] + NADH + H+ (R04961, EC 1.3.1.9). Catalysed by enoyl-[acyl-carrier protein] reductase II: fabK.
17) Decanoyl-[acp] + Malonyl-[acyl-carrier protein] <=> 3-Oxododecanoyl-[acp]. Decanoyl-[acp] + Malonyl-[acyl-carrier protein] <=> 3-Oxododecanoyl-[acp] + CO2 + Acyl-carrier protein (R04963, EC 2.3.1.179). Catalysed by 3-oxoacyl-[acyl-carrier-protein] synthase II: fabB.
18) 3-Oxododecanoyl-[acp] <=> (3R)-3-Hydroxydodecanoyl-[acyl-carrier protein]. (3R)-3-Hydroxydodecanoyl-[acyl-carrier protein] + NADP+ <=> 3-Oxododecanoyl-[acp] + NADPH + H+ (R04964, EC 1.1.1.100). Catalysed by 3-oxoacyl-[acyl-carrier protein] reductase: fabG_1, fabG_2.
19) (3R)-3-Hydroxydodecanoyl-[acyl-carrier protein] <=> trans-Dodec-2-enoyl-[acp]. (3R)-3-Hydroxydodecanoyl-[acyl-carrier protein] <=> trans-Dodec-2-enoyl-[acp] + H2O (R04965, EC 4.2.1.59). Catalysed by 3-hydroxyacyl-[acyl-carrier-protein] dehydratase: fabZ.
20) trans-Dodec-2-enoyl-[acp] <=> Dodecanoyl-[acyl-carrier protein]. Dodecanoyl-[acyl-carrier protein] + NAD+ <=> trans-Dodec-2-enoyl-[acp] + NADH + H+ (R04724, EC 1.3.1.9). Catalysed by enoyl-[acyl-carrier protein] reductase II: fabK.
21) Dodecanoyl-[acyl-carrier protein] + Malonyl-[acyl-carrier protein] <=> 3-Oxotetradecanoyl-[acp]. Dodecanoyl-[acyl-carrier protein] + Malonyl-[acyl-carrier protein] <=> 3-Oxotetradecanoyl-[acp] + CO2 + Acyl-carrier protein (R04726, EC 2.3.1.179). Catalysed by 3-oxoacyl-[acyl-carrier-protein] synthase II: fabB.
22) 3-Oxotetradecanoyl-[acp] <=> (3R)-3-Hydroxytetradecanoyl-[acyl-carrier protein]. (3R)-3-Hydroxytetradecanoyl-[acyl-carrier protein] + NADP+ <=> 3-Oxotetradecanoyl-[acp] + NADPH + H+ (R04566, EC 1.1.1.100). Catalysed by 3-oxoacyl-[acyl-carrier protein] reductase: fabG_1, fabG_2.
23) (3R)-3-Hydroxytetradecanoyl-[acyl-carrier protein] <=> trans-Tetradec-2-enoyl-[acp]. (3R)-3-Hydroxytetradecanoyl-[acyl-carrier protein] <=> trans-Tetradec-2-enoyl-[acp] + H2O (R04568, EC 4.2.1.59). Catalysed by 3-hydroxyacyl-[acyl-carrier-protein] dehydratase: fabZ.
24) trans-Tetradec-2-enoyl-[acp] <=> Tetradecanoyl-[acp]. Tetradecanoyl-[acp] + NAD+ <=> trans-Tetradec-2-enoyl-[acp] + NADH + H+ (R04966, EC 1.3.1.9). Catalysed by enoyl-[acyl-carrier protein] reductase II: fabK.
25) Tetradecanoyl-[acp] + Malonyl-[acyl-carrier protein] <=> 3-Oxohexadecanoyl-[acp]. Tetradecanoyl-[acp] + Malonyl-[acyl-carrier protein] <=> 3-Oxohexadecanoyl-[acp] + CO2 + Acyl-carrier protein (R04968, EC 2.3.1.179). Catalysed by 3-oxoacyl-[acyl-carrier-protein] synthase II: fabB.
26) 3-Oxohexadecanoyl-[acp] <=> (3R)-3-Hydroxypalmitoyl-[acyl-carrier protein]. (3R)-3-Hydroxypalmitoyl-[acyl-carrier protein] + NADP+ <=> 3-Oxohexadecanoyl-[acp] + NADPH + H+ (R04543, EC 1.1.1.100). Catalysed by 3-oxoacyl-[acyl-carrier protein] reductase: fabG_1, fabG_2.
27) (3R)-3-Hydroxypalmitoyl-[acyl-carrier protein] <=> trans-Hexadec-2-enoyl-[acp]. (3R)-3-Hydroxypalmitoyl-[acyl-carrier protein] <=> trans-Hexadec-2-enoyl-[acp] + H2O (R04544, EC 4.2.1.59). Catalysed by 3-hydroxyacyl-[acyl-carrier-protein] dehydratase: fabZ.
28) trans-Hexadec-2-enoyl-[acp] <=> Hexadecanoyl-[acp]. Hexadecanoyl-[acp] + NAD+ <=> trans-Hexadec-2-enoyl-[acp] + NADH + H+ (R04969, EC 1.3.1.9). Catalysed by enoyl-[acyl-carrier protein] reductase II: fabK.

Valine/isoleucine biosynthesis, pyruvate => valine / 2-oxobutanoate => isoleucine (module M00019, complete in this genome):
1) Pyruvate <=> (S)-2-Acetolactate. (S)-2-Acetolactate + CO2 <=> 2 Pyruvate (R00226, EC 2.2.1.6). Catalysed by acetolactate synthase I/II/III large subunit: ilvB (STYK_17070); acetolactate synthase I/III small subunit: ilvH (STYK_17060).
2) (S)-2-Acetolactate <=> 3-Hydroxy-3-methyl-2-oxobutanoic acid (R05071, EC 1.1.1.86). Catalysed by ketol-acid reductoisomerase: ilvC (STYK_17050).
3) 3-Hydroxy-3-methyl-2-oxobutanoic acid => (R)-2,3-Dihydroxy-3-methylbutanoate. (R)-2,3-Dihydroxy-3-methylbutanoate + NADP+ <=> 3-Hydroxy-3-methyl-2-oxobutanoic acid + NADPH + H+ (R04440, EC 1.1.1.86). Catalysed by ketol-acid reductoisomerase: ilvC.
* Alternative to steps 2-3: (S)-2-Acetolactate => (R)-2,3-Dihydroxy-3-methylbutanoate. (R)-2,3-Dihydroxy-3-methylbutanoate + NADP+ <=> (S)-2-Acetolactate + NADPH + H+ (R04439, EC 1.1.1.86). Catalysed by ketol-acid reductoisomerase: ilvC.
4) (R)-2,3-Dihydroxy-3-methylbutanoate <=> 3-Methyl-2-oxobutanoic acid. (R)-2,3-Dihydroxy-3-methylbutanoate <=> 3-Methyl-2-oxobutanoic acid + H2O (R04441, EC 4.2.1.9). Catalysed by dihydroxy-acid dehydratase: ilvD (STYK_01230).
5) 3-Methyl-2-oxobutanoic acid <=> L-Valine. L-Valine + 2-Oxoglutarate <=> 3-Methyl-2-oxobutanoic acid + L-Glutamate (R01214, EC 2.6.1.42). Catalysed by branched-chain amino acid aminotransferase: ilvE (STYK_08190).
6) New starting compound: 2-Oxobutanoate <=> (S)-2-Aceto-2-hydroxybutanoate. Pyruvate + 2-Oxobutanoate <=> (S)-2-Aceto-2-hydroxybutanoate + CO2 (R08648, EC 2.2.1.6). Catalysed by acetolactate synthase I/II/III large subunit: ilvB; acetolactate synthase I/III small subunit: ilvH.
7) (S)-2-Aceto-2-hydroxybutanoate <=> (R)-3-Hydroxy-3-methyl-2-oxopentanoate (R05069, EC 1.1.1.86). Catalysed by ketol-acid reductoisomerase: ilvC.
8) (R)-3-Hydroxy-3-methyl-2-oxopentanoate => (R)-2,3-Dihydroxy-3-methylpentanoate. (R)-2,3-Dihydroxy-3-methylpentanoate + NADP+ <=> (R)-3-Hydroxy-3-methyl-2-oxopentanoate + NADPH + H+ (R05068, EC 1.1.1.86). Catalysed by ketol-acid reductoisomerase: ilvC.
9) (R)-2,3-Dihydroxy-3-methylpentanoate <=> (S)-3-Methyl-2-oxopentanoic acid. (R)-2,3-Dihydroxy-3-methylpentanoate <=> (S)-3-Methyl-2-oxopentanoic acid + H2O (R05070, EC 4.2.1.9). Catalysed by dihydroxy-acid dehydratase: ilvD.
10) (S)-3-Methyl-2-oxopentanoic acid <=> L-Isoleucine. L-Isoleucine + 2-Oxoglutarate <=> (S)-3-Methyl-2-oxopentanoic acid + L-Glutamate (R02199, EC 2.6.1.42). Catalysed by branched-chain amino acid aminotransferase: ilvE.

De novo purine biosynthesis, PRPP + glutamine => IMP (module M00048, complete in this genome):
1) 5-Phospho-alpha-D-ribose 1-diphosphate + L-Glutamine <=> 5-Phosphoribosylamine. 5-Phosphoribosylamine + Diphosphate + L-Glutamate <=> L-Glutamine + 5-Phospho-alpha-D-ribose 1-diphosphate + H2O (R01072, EC 2.4.2.14). Catalysed by amidophosphoribosyltransferase: purF (STYK_00530).
2) 5-Phosphoribosylamine <=> 5'-Phosphoribosylglycinamide. ATP + 5-Phosphoribosylamine + Glycine <=> ADP + Orthophosphate + 5'-Phosphoribosylglycinamide (R04144, EC 6.3.4.13). Catalysed by phosphoribosylamine---glycine ligase: purD (STYK_00590).
3) 5'-Phosphoribosylglycinamide <=> 5'-Phosphoribosyl-N-formylglycinamide. 10-Formyltetrahydrofolate + 5'-Phosphoribosylglycinamide <=> Tetrahydrofolate + 5'-Phosphoribosyl-N-formylglycinamide (R04325, EC 2.1.2.2). Catalysed by phosphoribosylglycinamide formyltransferase 1: purN (STYK_00550).
4) 5'-Phosphoribosyl-N-formylglycinamide <=> 2-(Formamido)-N1-(5'-phosphoribosyl)acetamidine. ATP + 5'-Phosphoribosyl-N-formylglycinamide + L-Glutamine + H2O <=> ADP + Orthophosphate + 2-(Formamido)-N1-(5'-phosphoribosyl)acetamidine + L-Glutamate (R04463, EC 6.3.5.3). Catalysed by phosphoribosylformylglycinamidine synthase: purL (STYK_00520).
5) 2-(Formamido)-N1-(5'-phosphoribosyl)acetamidine <=> Aminoimidazole ribotide. ATP + 2-(Formamido)-N1-(5'-phosphoribosyl)acetamidine <=> ADP + Orthophosphate + Aminoimidazole ribotide (R04208, EC 6.3.3.1). Catalysed by phosphoribosylformylglycinamidine cyclo-ligase: purM (STYK_00540).
6) Aminoimidazole ribotide <=> 5-Carboxyamino-1-(5-phospho-D-ribosyl)imidazole. ATP + Aminoimidazole ribotide + HCO3- <=> ADP + Orthophosphate + 5-Carboxyamino-1-(5-phospho-D-ribosyl)imidazole (R07404, EC 6.3.4.18). Catalysed by 5-(carboxyamino)imidazole ribonucleotide synthase: purK (STYK_00610).
7) 5-Carboxyamino-1-(5-phospho-D-ribosyl)imidazole <=> 1-(5-Phospho-D-ribosyl)-5-amino-4-imidazolecarboxylate (R07405, EC 5.4.99.18). Catalysed by 5-(carboxyamino)imidazole ribonucleotide mutase: purE (STYK_00600).
8) 1-(5-Phospho-D-ribosyl)-5-amino-4-imidazolecarboxylate <=> 1-(5'-Phosphoribosyl)-5-amino-4-(N-succinocarboxamide)-imidazole. ATP + 1-(5-Phospho-D-ribosyl)-5-amino-4-imidazolecarboxylate + L-Aspartate <=> ADP + Orthophosphate + 1-(5'-Phosphoribosyl)-5-amino-4-(N-succinocarboxamide)-imidazole (R04591, EC 6.3.2.6). Catalysed by phosphoribosylaminoimidazole-succinocarboxamide synthase: purC (STYK_00510).
9) 1-(5'-Phosphoribosyl)-5-amino-4-(N-succinocarboxamide)-imidazole <=> 1-(5'-Phosphoribosyl)-5-amino-4-imidazolecarboxamide. 1-(5'-Phosphoribosyl)-5-amino-4-(N-succinocarboxamide)-imidazole <=> Fumarate + 1-(5'-Phosphoribosyl)-5-amino-4-imidazolecarboxamide (R04559, EC 4.3.2.2). Catalysed by adenylosuccinate lyase: purB (STYK_00660).
10) 1-(5'-Phosphoribosyl)-5-amino-4-imidazolecarboxamide <=> 1-(5'-Phosphoribosyl)-5-formamido-4-imidazolecarboxamide. 10-Formyltetrahydrofolate + 1-(5'-Phosphoribosyl)-5-amino-4-imidazolecarboxamide <=> Tetrahydrofolate + 1-(5'-Phosphoribosyl)-5-formamido-4-imidazolecarboxamide (R04560, EC 2.1.2.3). Catalysed by phosphoribosylaminoimidazolecarboxamide formyltransferase / IMP cyclohydrolase: purH (STYK_00580).
11) 1-(5'-Phosphoribosyl)-5-formamido-4-imidazolecarboxamide <=> IMP. IMP + H2O <=> 1-(5'-Phosphoribosyl)-5-formamido-4-imidazolecarboxamide (R01127, EC 3.5.4.10). Catalysed by phosphoribosylaminoimidazolecarboxamide formyltransferase / IMP cyclohydrolase: purH.

Glycolysis (Embden-Meyerhof pathway), glucose => pyruvate (module M00001, complete in this genome):
1) alpha-D-Glucose <=> alpha-D-Glucose 6-phosphate. ATP + alpha-D-Glucose <=> ADP + alpha-D-Glucose 6-phosphate (R01786, EC 2.7.1.2). Catalysed by glucokinase: glk_2 (STYK_14180).
2) alpha-D-Glucose 6-phosphate <=> D-Fructose 6-phosphate (R13199, EC 5.3.1.9). Catalysed by glucose-6-phosphate isomerase: gpi (STYK_01680).
3) D-Fructose 6-phosphate <=> D-Fructose 1,6-bisphosphate. ATP + D-Fructose 6-phosphate <=> ADP + D-Fructose 1,6-bisphosphate (R00756, EC 2.7.1.11). Catalysed by 6-phosphofructokinase 1: pfkA (STYK_09080).
4) D-Fructose 1,6-bisphosphate <=> Glycerone phosphate + D-Glyceraldehyde 3-phosphate (R01068, EC 4.1.2.13). Catalysed by fructose-bisphosphate aldolase, class II: STYK_06370.
5) Glycerone phosphate <=> D-Glyceraldehyde 3-phosphate. D-Glyceraldehyde 3-phosphate <=> Glycerone phosphate (R01015, EC 5.3.1.1). Catalysed by triosephosphate isomerase (TIM): tpiA (STYK_15000).
6) D-Glyceraldehyde 3-phosphate <=> 3-Phospho-D-glyceroyl phosphate. D-Glyceraldehyde 3-phosphate + Orthophosphate + NAD+ <=> 3-Phospho-D-glyceroyl phosphate + NADH + H+ (R01061, EC 1.2.1.12). Catalysed by glyceraldehyde 3-phosphate dehydrogenase (phosphorylating): gapA (STYK_02060).
7) 3-Phospho-D-glyceroyl phosphate <=> 3-Phospho-D-glycerate. ATP + 3-Phospho-D-glycerate <=> ADP + 3-Phospho-D-glyceroyl phosphate (R01512, EC 2.7.2.3). Catalysed by phosphoglycerate kinase: pgk (STYK_03170).
8) 3-Phospho-D-glycerate <=> 2-Phospho-D-glycerate. 2-Phospho-D-glycerate <=> 3-Phospho-D-glycerate (R01518, EC 5.4.2.11). Catalysed by 2,3-bisphosphoglycerate-dependent phosphoglycerate mutase: gpmA_1 (STYK_05720).
9) 2-Phospho-D-glycerate <=> Phosphoenolpyruvate. 2-Phospho-D-glycerate <=> Phosphoenolpyruvate + H2O (R00658, EC 4.2.1.11). Catalysed by enolase 1/2/3: eno (STYK_11470).
10) Phosphoenolpyruvate <=> Pyruvate. ATP + Pyruvate <=> ADP + Phosphoenolpyruvate (R00200, EC 2.7.1.40). Catalysed by pyruvate kinase: pykF (STYK_09090).

Methionine biosynthesis, aspartate => homoserine => methionine (module M00017, complete in this genome):
1) L-Aspartate <=> 4-Phospho-L-aspartate. ATP + L-Aspartate <=> ADP + 4-Phospho-L-aspartate (R00480, EC 2.7.2.4). Catalysed by aspartate kinase: STYK_16090.
2) 4-Phospho-L-aspartate <=> L-Aspartate 4-semialdehyde. L-Aspartate 4-semialdehyde + Orthophosphate + NADP+ <=> 4-Phospho-L-aspartate + NADPH + H+ (R02291, EC 1.2.1.11). Catalysed by aspartate-semialdehyde dehydrogenase: asd (STYK_10470).
3) L-Aspartate 4-semialdehyde <=> L-Homoserine. L-Homoserine + NAD+ <=> L-Aspartate 4-semialdehyde + NADH + H+ (R01773, EC 1.1.1.3). Catalysed by homoserine dehydrogenase: thrA (STYK_07110). Alternatively: L-Homoserine + NADP+ <=> L-Aspartate 4-semialdehyde + NADPH + H+ (R01775, EC 1.1.1.3). Catalysed by homoserine dehydrogenase: thrA.
4) L-Homoserine <=> O-Succinyl-L-homoserine. Succinyl-CoA + L-Homoserine <=> CoA + O-Succinyl-L-homoserine (R01777, EC 2.3.1.46). Catalysed by homoserine O-succinyltransferase/O-acetyltransferase: metA (STYK_15020).
5) O-Succinyl-L-homoserine <=> L-Cystathionine. O-Succinyl-L-homoserine + L-Cysteine <=> L-Cystathionine + Succinate (R03260, EC 2.5.1.48). Catalysed by cystathionine gamma-synthase: metB (STYK_14480).
6) From the product of step 3: L-Homoserine <=> O-Phospho-L-homoserine. ATP + L-Homoserine <=> ADP + O-Phospho-L-homoserine (R01771, EC 2.7.1.39). Catalysed by homoserine kinase: thrB (STYK_07120).
7) O-Phospho-L-homoserine <=> L-Cystathionine. Reaction R13363. No gene is listed for this step.
8) L-Cystathionine <=> L-Homocysteine. L-Cystathionine + H2O <=> L-Homocysteine + Ammonia + Pyruvate (R01286, EC 4.4.1.13). Catalysed by cysteine-S-conjugate beta-lyase: STYK_14470.
9) L-Homocysteine <=> L-Methionine. 5-Methyltetrahydropteroyltri-L-glutamate + L-Homocysteine <=> Tetrahydropteroyltri-L-glutamate + L-Methionine (R04405, EC 2.1.1.14). Catalysed by 5-methyltetrahydropteroyltriglutamate--homocysteine methyltransferase: metE (STYK_15440).

Deoxyribonucleotide biosynthesis, ADP/GDP/CDP/UDP => dATP/dGTP/dCTP/dUTP (module M00053, complete in this genome):
1) ADP <=> dADP. dADP + Thioredoxin disulfide + H2O <=> Thioredoxin + ADP (R02017, EC 1.17.4.1). Catalysed by ribonucleoside-diphosphate reductase alpha chain: nrdE.1 (STYK_04920), nrdE (STYK_09520); ribonucleoside-diphosphate reductase beta chain: nrdF.1 (STYK_04900), nrdF (STYK_09510).
2) dADP <=> dATP. ATP + dADP <=> ADP + dATP (R01137, EC 2.7.4.6). Catalysed by nucleoside-diphosphate kinase: ndk (STYK_17260).
3) New starting compound: GDP <=> dGDP. dGDP + Thioredoxin disulfide + H2O <=> GDP + Thioredoxin (R02019, EC 1.17.4.1). Catalysed by ribonucleoside-diphosphate reductase alpha chain: nrdE.1, nrdE; ribonucleoside-diphosphate reductase beta chain: nrdF.1, nrdF.
4) dGDP <=> dGTP. ATP + dGDP <=> ADP + dGTP (R01857, EC 2.7.4.6). Catalysed by nucleoside-diphosphate kinase: ndk.
5) New starting compound: CDP <=> dCDP. dCDP + Thioredoxin disulfide + H2O <=> Thioredoxin + CDP (R02024, EC 1.17.4.1). Catalysed by ribonucleoside-diphosphate reductase alpha chain: nrdE.1, nrdE; ribonucleoside-diphosphate reductase beta chain: nrdF.1, nrdF.
6) dCDP <=> dCTP. ATP + dCDP <=> ADP + dCTP (R02326, EC 2.7.4.6). Catalysed by nucleoside-diphosphate kinase: ndk.
7) New starting compound: UDP <=> dUDP. dUDP + Thioredoxin disulfide + H2O <=> Thioredoxin + UDP (R02018, EC 1.17.4.1). Catalysed by ribonucleoside-diphosphate reductase alpha chain: nrdE.1, nrdE; ribonucleoside-diphosphate reductase beta chain: nrdF.1, nrdF.
8) dUDP <=> dUTP. ATP + dUDP <=> ADP + dUTP (R02331, EC 2.7.4.6). Catalysed by nucleoside-diphosphate kinase: ndk.

PreQ1 biosynthesis, GTP => 7-Aminomethyl-7-deazaguanine (module M00988, complete in this genome):
1) GTP <=> Formamidopyrimidine nucleoside triphosphate. GTP + H2O <=> Formamidopyrimidine nucleoside triphosphate (R00428, EC 3.5.4.16). Catalysed by GTP cyclohydrolase IA: folE (STYK_02390).
2) Formamidopyrimidine nucleoside triphosphate <=> 2,5-Diaminopyrimidine nucleoside triphosphate. Formamidopyrimidine nucleoside triphosphate + H2O <=> 2,5-Diaminopyrimidine nucleoside triphosphate + Formate (R05046, EC 3.5.4.16). Catalysed by GTP cyclohydrolase IA: folE.
3) 2,5-Diaminopyrimidine nucleoside triphosphate <=> 2,5-Diamino-6-(5'-triphosphoryl-3',4'-trihydroxy-2'-oxopentyl)-amino-4-oxopyrimidine (R05048, EC 3.5.4.16). Catalysed by GTP cyclohydrolase IA: folE.
4) 2,5-Diamino-6-(5'-triphosphoryl-3',4'-trihydroxy-2'-oxopentyl)-amino-4-oxopyrimidine <=> 7,8-Dihydroneopterin 3'-triphosphate. 7,8-Dihydroneopterin 3'-triphosphate + H2O <=> 2,5-Diamino-6-(5'-triphosphoryl-3',4'-trihydroxy-2'-oxopentyl)-amino-4-oxopyrimidine (R04639, EC 3.5.4.16). Catalysed by GTP cyclohydrolase IA: folE.
5) 7,8-Dihydroneopterin 3'-triphosphate <=> 6-Carboxy-5,6,7,8-tetrahydropterin. 7,8-Dihydroneopterin 3'-triphosphate + H2O <=> 6-Carboxy-5,6,7,8-tetrahydropterin + Acetaldehyde + Triphosphate (R09959, EC 4.1.2.50). Catalysed by 6-pyruvoyltetrahydropterin/6-carboxytetrahydropterin synthase: STYK_05180.
6) 6-Carboxy-5,6,7,8-tetrahydropterin <=> 7-Carboxy-7-carbaguanine. 6-Carboxy-5,6,7,8-tetrahydropterin <=> 7-Carboxy-7-carbaguanine + Ammonia (R10002, EC 4.3.99.3). Catalysed by 7-carboxy-7-deazaguanine synthase: queE (STYK_05170).
7) 7-Carboxy-7-carbaguanine <=> 7-Cyano-7-carbaguanine. 2 ATP + Ammonia + 7-Carboxy-7-carbaguanine <=> 2 AMP + 2 Diphosphate + 7-Cyano-7-carbaguanine (R09978, EC 6.3.4.20). Catalysed by 7-cyano-7-deazaguanine synthase: queC (STYK_05190).
8) 7-Cyano-7-carbaguanine <=> 7-Aminomethyl-7-carbaguanine. 7-Aminomethyl-7-carbaguanine + 2 NADP+ <=> 7-Cyano-7-carbaguanine + 2 NADPH + 2 H+ (R07605, EC 1.7.1.13). Catalysed by 7-cyano-7-deazaguanine reductase: queF (STYK_05160).

UDP-MurNAc biosynthesis, Fru-6P => UDP-MurNAc (module M00995, complete in this genome):
1) D-Fructose 6-phosphate <=> D-Glucosamine 6-phosphate. L-Glutamine + D-Fructose 6-phosphate <=> L-Glutamate + D-Glucosamine 6-phosphate (R00768, EC 2.6.1.16). Catalysed by glutamine---fructose-6-phosphate transaminase (isomerizing): glmS (STYK_17650).
2) D-Glucosamine 6-phosphate <=> alpha-D-Glucosamine 1-phosphate. alpha-D-Glucosamine 1-phosphate <=> D-Glucosamine 6-phosphate (R02060, EC 5.4.2.10). Catalysed by phosphoglucosamine mutase: glmM (STYK_14860).
3) alpha-D-Glucosamine 1-phosphate <=> N-Acetyl-alpha-D-glucosamine 1-phosphate. Acetyl-CoA + alpha-D-Glucosamine 1-phosphate <=> CoA + N-Acetyl-alpha-D-glucosamine 1-phosphate (R05332, EC 2.3.1.157). Catalysed by bifunctional UDP-N-acetylglucosamine pyrophosphorylase / glucosamine-1-phosphate N-acetyltransferase: gcaD (STYK_12830).
4) N-Acetyl-alpha-D-glucosamine 1-phosphate <=> UDP-N-acetyl-alpha-D-glucosamine. UTP + N-Acetyl-alpha-D-glucosamine 1-phosphate <=> Diphosphate + UDP-N-acetyl-alpha-D-glucosamine (R00416, EC 2.7.7.23). Catalysed by bifunctional UDP-N-acetylglucosamine pyrophosphorylase / glucosamine-1-phosphate N-acetyltransferase: gcaD.
5) UDP-N-acetyl-alpha-D-glucosamine <=> UDP-N-acetyl-3-(1-carboxyvinyl)-D-glucosamine. Phosphoenolpyruvate + UDP-N-acetyl-alpha-D-glucosamine <=> UDP-N-acetyl-3-(1-carboxyvinyl)-D-glucosamine + Orthophosphate (R00660, EC 2.5.1.7). Catalysed by UDP-N-acetylglucosamine 1-carboxyvinyltransferase: murA (STYK_02810), murA2 (STYK_11460).
6) UDP-N-acetyl-3-(1-carboxyvinyl)-D-glucosamine <=> UDP-N-acetylmuramate. UDP-N-acetylmuramate + NAD+ <=> UDP-N-acetyl-3-(1-carboxyvinyl)-D-glucosamine + NADH + H+ (R03191, EC 1.3.1.98). Catalysed by UDP-N-acetylmuramate dehydrogenase: murB (STYK_06780). Alternatively: UDP-N-acetylmuramate + NADP+ <=> UDP-N-acetyl-3-(1-carboxyvinyl)-D-glucosamine + NADPH + H+ (R03192, EC 1.3.1.98). Catalysed by UDP-N-acetylmuramate dehydrogenase: murB.

Tryptophan biosynthesis, chorismate => tryptophan (module M00023, complete in this genome):
1) Chorismate <=> Anthranilate. Chorismate + Ammonia <=> Anthranilate + Pyruvate + H2O (R00985, EC 4.1.3.27). Catalysed by anthranilate synthase component I: STYK_04400; anthranilate synthase component II: STYK_04410. Alternatively: Chorismate + L-Glutamine <=> Anthranilate + Pyruvate + L-Glutamate (R00986, EC 4.1.3.27). Catalysed by anthranilate synthase component I: STYK_04400; anthranilate synthase component II: STYK_04410.
2) Anthranilate <=> N-(5-Phospho-D-ribosyl)anthranilate. N-(5-Phospho-D-ribosyl)anthranilate + Diphosphate <=> Anthranilate + 5-Phospho-alpha-D-ribose 1-diphosphate (R01073, EC 2.4.2.18). Catalysed by anthranilate phosphoribosyltransferase: trpD (STYK_04420).
3) N-(5-Phospho-D-ribosyl)anthranilate <=> 1-(2-Carboxyphenylamino)-1-deoxy-D-ribulose 5-phosphate (R03509, EC 5.3.1.24). Catalysed by phosphoribosylanthranilate isomerase: trpF (STYK_04440).
4) 1-(2-Carboxyphenylamino)-1-deoxy-D-ribulose 5-phosphate <=> Indoleglycerol phosphate. 1-(2-Carboxyphenylamino)-1-deoxy-D-ribulose 5-phosphate <=> Indoleglycerol phosphate + CO2 + H2O (R03508, EC 4.1.1.48). Catalysed by indole-3-glycerol phosphate synthase: trpC (STYK_04430).
5) Indoleglycerol phosphate <=> L-Tryptophan. L-Serine + Indoleglycerol phosphate <=> L-Tryptophan + D-Glyceraldehyde 3-phosphate + H2O (R02722, EC 4.2.1.20). Catalysed by tryptophan synthase alpha chain: trpA (STYK_04460); tryptophan synthase beta chain: trpB2 (STYK_04390), trpB (STYK_04450).

Pyrimidine deoxyribonucleotide biosynthesis, UDP => dTTP (module M00938, complete in this genome):
1) UDP <=> dUDP. Reaction R02018 (nrdE.1, nrdE, nrdF.1, nrdF), as in step 7 of module M00053.
2) dUDP <=> dUTP. Reaction R02331 (ndk), as in step 8 of module M00053.
3) dUTP <=> dUMP. dUTP + H2O <=> dUMP + Diphosphate (R02100, EC 3.6.1.23). Catalysed by dUTP diphosphatase: dut (STYK_00180).
4) dUMP <=> dTMP. dUMP + 5,10-Methylenetetrahydrofolate <=> Dihydrofolate + dTMP (R02101, EC 2.1.1.45). Catalysed by thymidylate synthase: thyA (STYK_14170).
5) dTMP <=> dTDP. ATP + dTMP <=> ADP + dTDP (R02094, EC 2.7.4.9). Catalysed by dTMP kinase: tmk (STYK_08500).
6) dTDP <=> dTTP. ATP + dTDP <=> ADP + dTTP (R02093, EC 2.7.4.6). Catalysed by nucleoside-diphosphate kinase: ndk.

Guanine ribonucleotide biosynthesis, IMP => GDP,GTP (module M00050, complete in this genome):
1) IMP <=> Xanthosine 5'-phosphate. IMP + NAD+ + H2O <=> Xanthosine 5'-phosphate + NADH + H+ (R01130, EC 1.1.1.205). Catalysed by IMP dehydrogenase: guaB (STYK_19530).
2) Xanthosine 5'-phosphate <=> GMP. ATP + Xanthosine 5'-phosphate + Ammonia <=> AMP + Diphosphate + GMP (R01230, EC 6.3.5.2). Catalysed by GMP synthase (glutamine-hydrolysing): guaA (STYK_13100). Alternatively: ATP + Xanthosine 5'-phosphate + L-Glutamine + H2O <=> AMP + Diphosphate + GMP + L-Glutamate (R01231, EC 6.3.5.2). Catalysed by GMP synthase (glutamine-hydrolysing): guaA.
3) GMP <=> GDP. ATP + GMP <=> ADP + GDP (R00332, EC 2.7.4.8). Catalysed by guanylate kinase: gmk (STYK_15720).
4) GDP <=> GTP. ATP + GDP <=> ADP + GTP (R00330, EC 2.7.4.6). Catalysed by nucleoside-diphosphate kinase: ndk.

Pyrimidine ribonucleotide biosynthesis, UMP => UDP/UTP,CDP/CTP (module M00052, complete in this genome):
1) UMP <=> UDP. ATP + UMP <=> ADP + UDP (R00158, EC 2.7.4.22). Catalysed by uridylate kinase: pyrH (STYK_08550).
2) UDP <=> UTP. ATP + UDP <=> ADP + UTP (R00156, EC 2.7.4.6). Catalysed by nucleoside-diphosphate kinase: ndk.
3) UTP <=> CTP. ATP + UTP + Ammonia <=> ADP + Orthophosphate + CTP (R00571, EC 6.3.4.2). Catalysed by CTP synthase: pyrG (STYK_03780). Alternatively: ATP + UTP + L-Glutamine + H2O <=> ADP + Orthophosphate + CTP + L-Glutamate (R00573, EC 6.3.4.2). Catalysed by CTP synthase: pyrG.
4) CTP <=> CDP. ATP + CDP <=> ADP + CTP (R00570, EC 2.7.4.6). Catalysed by nucleoside-diphosphate kinase: ndk.

Pentose phosphate pathway, oxidative phase, glucose-6P => ribulose-5P (module M00006, complete in this genome):
1) beta-D-Glucose 6-phosphate <=> D-Glucono-1,5-lactone 6-phosphate. beta-D-Glucose 6-phosphate + NADP+ <=> D-Glucono-1,5-lactone 6-phosphate + NADPH + H+ (R02736, EC 1.1.1.363, 1.1.1.49). Catalysed by glucose-6-phosphate 1-dehydrogenase: zwf (STYK_12020). Alternatively: beta-D-Glucose 6-phosphate + NAD+ <=> D-Glucono-1,5-lactone 6-phosphate + NADH + H+ (R10907, EC 1.1.1.363). Catalysed by glucose-6-phosphate 1-dehydrogenase: zwf.
2) D-Glucono-1,5-lactone 6-phosphate <=> 6-Phospho-D-gluconate. D-Glucono-1,5-lactone 6-phosphate + H2O <=> 6-Phospho-D-gluconate (R02035, EC 3.1.1.31). Catalysed by 6-phosphogluconolactonase: STYK_12980.
3) 6-Phospho-D-gluconate <=> D-Ribulose 5-phosphate. 6-Phospho-D-gluconate + NADP+ <=> D-Ribulose 5-phosphate + CO2 + NADPH + H+ (R01528, EC 1.1.1.44). Catalysed by 6-phosphogluconate dehydrogenase: gnd (STYK_16360). Alternatively: 6-Phospho-D-gluconate + NAD+ <=> D-Ribulose 5-phosphate + CO2 + NADH + H+ (R10221, EC 1.1.1.343). Catalysed by 6-phosphogluconate dehydrogenase: gnd.

Adenine ribonucleotide biosynthesis, IMP => ADP,ATP (module M00049, complete in this genome):
1) IMP <=> N6-(1,2-Dicarboxyethyl)-AMP. GTP + IMP + L-Aspartate <=> GDP + Orthophosphate + N6-(1,2-Dicarboxyethyl)-AMP (R01135, EC 6.3.4.4). Catalysed by adenylosuccinate synthase: purA (STYK_00160).
2) N6-(1,2-Dicarboxyethyl)-AMP <=> AMP. N6-(1,2-Dicarboxyethyl)-AMP <=> Fumarate + AMP (R01083, EC 4.3.2.2). Catalysed by adenylosuccinate lyase: purB.
3) AMP <=> ADP. ATP + AMP <=> 2 ADP (R00127, EC 2.7.4.3). Catalysed by adenylate kinase: adk (STYK_17960).
4) ADP <=> ATP. ATP + NDP <=> ADP + Nucleoside triphosphate (R00331, EC 2.7.4.6). Catalysed by nucleoside-diphosphate kinase: ndk.

C1-unit interconversion, prokaryotes (module M00140, complete in this genome):
1) Tetrahydrofolate <=> 5,10-Methylenetetrahydrofolate. 5,10-Methylenetetrahydrofolate + Glycine + H2O <=> Tetrahydrofolate + L-Serine (R00945, EC 2.1.2.1). Catalysed by glycine hydroxymethyltransferase: glyA (STYK_10380).
2) 5,10-Methylenetetrahydrofolate <=> 5,10-Methenyltetrahydrofolate. 5,10-Methylenetetrahydrofolate + NADP+ <=> 5,10-Methenyltetrahydrofolate + NADPH (R01220, EC 1.5.1.5). Catalysed by methylenetetrahydrofolate dehydrogenase (NADP+) / methenyltetrahydrofolate cyclohydrolase: folD (STYK_07880).
3) 5,10-Methenyltetrahydrofolate <=> 10-Formyltetrahydrofolate. 5,10-Methenyltetrahydrofolate + H2O <=> 10-Formyltetrahydrofolate + H+ (R01655, EC 3.5.4.9). Catalysed by methylenetetrahydrofolate dehydrogenase (NADP+) / methenyltetrahydrofolate cyclohydrolase: folD.
4) 10-Formyltetrahydrofolate <=> Tetrahydrofolate. Tetrahydrofolate + Formate + ATP <=> ADP + Orthophosphate + 10-Formyltetrahydrofolate (R00943, EC 6.3.4.3). Catalysed by formate--tetrahydrofolate ligase: fhs (STYK_11830).

Coenzyme A biosynthesis, pantothenate => CoA (module M00120, complete in this genome):
1) Pantothenate <=> D-4'-Phosphopantothenate. ATP + Pantothenate <=> ADP + D-4'-Phosphopantothenate (R03018, EC 2.7.1.33). Catalysed by type I pantothenate kinase: coaA (STYK_08000).
2) D-4'-Phosphopantothenate <=> (R)-4'-Phosphopantothenoyl-L-cysteine. CTP + D-4'-Phosphopantothenate + L-Cysteine <=> CMP + Diphosphate + (R)-4'-Phosphopantothenoyl-L-cysteine (R04231, EC 6.3.2.5). Catalysed by phosphopantothenate---cysteine ligase (CTP): STYK_11840.
3) (R)-4'-Phosphopantothenoyl-L-cysteine <=> Pantetheine 4'-phosphate. (R)-4'-Phosphopantothenoyl-L-cysteine <=> Pantetheine 4'-phosphate + CO2 (R03269, EC 4.1.1.36). Catalysed by phosphopantothenoylcysteine decarboxylase: dfp-N-terminus (STYK_11850).
4) Pantetheine 4'-phosphate <=> Dephospho-CoA. ATP + Pantetheine 4'-phosphate <=> Diphosphate + Dephospho-CoA (R03035, EC 2.7.7.3). Catalysed by pantetheine-phosphate adenylyltransferase: kdtB (STYK_02790).
5) Dephospho-CoA <=> CoA. ATP + Dephospho-CoA <=> ADP + CoA (R00130, EC 2.7.1.24). Catalysed by dephospho-CoA kinase: coaE (STYK_08800).

Galactose degradation, Leloir pathway, galactose => alpha-D-glucose-1P (module M00632, complete in this genome):
1) D-Galactose <=> alpha-D-Galactose (R10619, EC 5.1.3.3). Catalysed by aldose 1-epimerase: galM (STYK_00750).
2) alpha-D-Galactose <=> alpha-D-Galactose 1-phosphate. ATP + alpha-D-Galactose <=> ADP + alpha-D-Galactose 1-phosphate (R01092, EC 2.7.1.6). Catalysed by galactokinase: galK (STYK_04120).
3) alpha-D-Galactose 1-phosphate + UDP-glucose <=> UDP-alpha-D-galactose + D-Glucose 1-phosphate. UDP-glucose + alpha-D-Galactose 1-phosphate <=> D-Glucose 1-phosphate + UDP-alpha-D-galactose (R00955, EC 2.7.7.12). Catalysed by UDPglucose--hexose-1-phosphate uridylyltransferase: galT (STYK_04130), galT1 (STYK_04300).
4) UDP-alpha-D-galactose <=> UDP-glucose. UDP-glucose <=> UDP-alpha-D-galactose (R00291, EC 5.1.3.2). Catalysed by UDP-glucose 4-epimerase: galE_1 (STYK_03120), galE_2 (STYK_04310), STYK_06060.
